Sphingolipid metabolism in Paenibacillus mucilaginosus (strain KNP414)
Subsystem of Path2Models BMID000000141518, a genome-scale metabolic model of Paenibacillus mucilaginosus (strain KNP414). It holds 2 reactions and 4 genes.
The model assigns no subsystems; reactions are grouped by the KEGG pathway of their KEGG reaction, so a group may be only a fragment of its pathway. Arrows are two-way because the pipeline did not curate directions.

- H2O + lactosyl-N-acylsphingosine <=> D-galactosyl-N-acylsphingosine + D-galactopyranose in the intracellular. Digalactosylceramide galactohydrolase (EC 3.2.1.22), encoded by KNP414_00697 or KNP414_01552 or KNP414_06343. KEGG R04019, R06094.
- 2 H(+) + D-galactosyl-N-acylsphingosine + sulfate <=> galactosylceramide sulfate + H2O in the intracellular. Sulfatide sulfohydrolase (EC 3.1.6.1, 3.1.6.8), encoded by KNP414_04994. KEGG R04856, R06280.